Sulfur metabolism in Bacillus cereus ATCC 10987
Subsystem of AGORA2 Bacillus cereus ATCC 10987, a genome-scale metabolic model of Bacillus cereus ATCC 10987, version 2.01. It holds 12 reactions and 27 genes.

1. S-Alkyl-L-cysteine S-oxide alkyl-sulfenate-lyase
   S-Alkyl-L-cysteine S-oxide ⇌ 2-aminoacrylic acid + Alkyl sulfenate  (cytosol)
   Genes: WP_001175871.1 or BCE_RS24215 or BCE_RS20770 or WP_001201910.1 or WP_000122289.1

2. Adenosine phosphosulfate reductase (Menaquinol), EC 1.8.4.8
   Menaquinol 8 + Phosphoadenosine phosphosulfate → 2 H+ + Menaquinone 8 + adenosine 3,5-bismonophosphate(4-) + Sulfite  (cytosol)
   Genes: 222523.6.1467_12.peg

3. Sulfite reductase (ferredoxin), EC 1.8.7.1
   3 Oxidized ferredoxin + 3 H2O + Hydrogen sulfide ⇌ 3 Reduced ferredoxin + 2 H+ + Sulfite  (cytosol)
   Genes: BCE_RS07750
   MetaNetX MNXR84814

4. sulfite reductase (NADPH2), EC 1.8.1.2
   5 H+ + 3 NADPH + Sulfite → 3 H2O + Hydrogen sulfide + 3 NADP+  (cytosol)
   Genes: 222523.6.4696_15.peg

5. Thiosulfate thiol sulfurtransferase
   2 Reduced glutathione + thiosulfate(2-) ⇌ Oxidized glutathione + Hydrogen sulfide + Sulfite  (cytosol)
   Genes: BCE_RS21635 or WP_000439905.1 or WP_000973743.1 or BCE_RS21460 or WP_001020761.1
   MetaNetX MNXR84885

6. thiol-containing-reductant:hydroperoxide oxidoreductase
   2 Aryl thiol + Hydroperoxide ⇌ H2O + alcohol + Oxidized thiol-containing reductant (R-S-S-R)  (cytosol)
   Genes: WP_000924422.1 or WP_000633723.1

7. 2-mercaptoethanesulfonate,acetoacetate:NADP+ oxidoreductase
   Acetoacetate + Coenzyme M + NADP+ ⇌ CO2 + NADPH + 2-(2-Oxopropylthio)ethanesulfonate  (cytosol)
   Genes: WP_001288072.1

8. S-Methyl-3-phospho-1-thio-D-glycerate phosphohydrolase
   H2O + S-Methyl-3-phospho-1-thio-D-glycerate ⇌ H+ + S-Methyl-1-thio-D-glycerate + phosphate  (cytosol)
   Genes: BCE_RS11050 or WP_000288830.1

9. Sulfoacetaldehyde acetyltransferase, EC 2.3.3.15
   phosphate + Sulfoacetaldehyde → Acetyl phosphate + H+ + Sulfite  (cytosol)
   Genes: BCE_RS11625

10. FMN-dependent monooxygenase taurine
   Reduced FMN + O2 + Taurine → Aminoacetaldehyde + FMN + H2O + H+ + Sulfite  (cytosol)
   Genes: BCE_RS14280 or WP_000455640.1 or WP_000422276.1
   MetaNetX MNXR82821

11. AMP,sulfite:thioredoxin-disulfide oxidoreductase(adenosine-5-phosphosulfate-forming), EC 1.8.4.10
   H2O + Phosphoadenosine phosphosulfate + Reduced thioredoxin → AMP + 2 H+ + phosphate + Sulfite + Oxidized thioredoxin  (cytosol)
   Genes: BCE_RS07735 and BCE_RS07735
   MetaNetX MNXR81713

12. Thioredoxin reductase (EC 1.8.1.9)
   H+ + NADPH + Oxidized thioredoxin ⇌ NADP+ + Reduced thioredoxin  (cytosol)
   Genes: BCE_RS08095 or BCE_RS24315 or BCE_RS25280 or BCE_RS02430
   MetaNetX MNXR84310

Genes: WP_001175871.1, BCE_RS24215, BCE_RS20770, WP_001201910.1, WP_000122289.1, 222523.6.1467_12.peg, BCE_RS07750, WP_000924422.1, WP_000633723.1, WP_001288072.1, BCE_RS11050, WP_000288830.1, BCE_RS07735, BCE_RS11625, 222523.6.4696_15.peg, BCE_RS14280, WP_000455640.1, WP_000422276.1, BCE_RS08095, BCE_RS24315, BCE_RS25280, BCE_RS02430, BCE_RS21635, WP_000439905.1, WP_000973743.1, BCE_RS21460, WP_001020761.1